Pentose phosphate pathway in Acinetobacter baumannii W7282
Subsystem of AGORA2 Acinetobacter baumannii W7282, a genome-scale metabolic model of Acinetobacter baumannii W7282, version 2.01. It holds 16 reactions and 14 genes.

1. Deoxyribokinase, EC 2.7.1.15
   ATP + 2-deoxy-D-ribose => 2-deoxy-D-ribose 5-phosphate(2-) + ADP + proton  (cytosol)
   Genes: W7282_RS0107270

2. Sedoheptulose 1,7-bisphosphate D-glyceraldehyde-3-phosphate-lyase, EC 4.1.2.13
   Sedoheptulose 1,7-bisphosphate <=> Dihydroxyacetone phosphate + D-Erythrose 4-phosphate  (cytosol)
   Genes: W7282_RS0117860

3. Transaldolase, EC 2.2.1.2
   Glyceraldehyde 3-phosphate + Sedoheptulose 7-phosphate <=> D-Erythrose 4-phosphate + D-Fructose 6-phosphate  (cytosol)
   Genes: 981329.3.2393_41.peg

4. Transketolase, EC 2.2.1.1
   D-Erythrose 4-phosphate + D-xylulose 5-phosphate(2-) <=> D-Fructose 6-phosphate + Glyceraldehyde 3-phosphate  (cytosol)
   Genes: 981329.3.1664_43.peg or 981329.3.1665_44.peg or 981329.3.2422_42.peg

5. 2-dehydro-3-deoxy-D-gluconate-6-phosphate, EC 4.1.2.14
   2-Dehydro-3-deoxy-D-gluconate 6-phosphate <=> Glyceraldehyde 3-phosphate + Pyruvate  (cytosol)
   Genes: 981329.3.768_1.peg

6. Transketolase, EC 2.2.1.1
   alpha-D-Ribose 5-phosphate + D-xylulose 5-phosphate(2-) <=> Glyceraldehyde 3-phosphate + Sedoheptulose 7-phosphate  (cytosol)
   Genes: 981329.3.1664_43.peg or 981329.3.1665_44.peg or 981329.3.2422_42.peg

7. Glucose dehydrogenase (ubiquinone-8 as acceptor), periplasmatic
   D-glucose [periplasm] + Water [periplasm] + Ubiquinone-8 [cytosol] => D-gluconate [periplasm] + proton [periplasm] + Ubiquinol-8 [cytosol]

8. gluconokinase, EC 2.7.1.12
   ATP + D-gluconate => 6-Phospho-D-gluconate + ADP + proton  (cytosol)
   Genes: W7282_RS0103980

9. 6-phosphogluconate dehydratase, EC 4.2.1.12
   6-Phospho-D-gluconate => 2-Dehydro-3-deoxy-D-gluconate 6-phosphate + Water  (cytosol)
   Genes: 981329.3.767_2.peg

10. beta-D-Glucose:quinone 1-oxoreductase (menaquinone)
   beta D-glucose + Menaquinone 8 <=> Gluconolactone + Menaquinol 8  (cytosol)
   Genes: 981329.3.2845_17.peg

11. beta-D-Glucose:quinone 1-oxoreductase (ubiquinone), irreversible
   beta D-glucose + Ubiquinone-8 => Gluconolactone + Ubiquinol-8  (cytosol)
   Genes: 981329.3.2845_17.peg

12. Phosphopentomutase, EC 5.4.2.-, 5.4.2.2, 5.4.2.7
   alpha-D-Ribose 1-phosphate <=> alpha-D-Ribose 5-phosphate  (cytosol)

13. Phosphoribosylpyrophosphate Synthetase, EC 2.7.6.1
   ATP + alpha-D-Ribose 5-phosphate <=> AMP + proton + 5-Phospho-alpha-D-ribose 1-diphosphate  (cytosol)
   Genes: W7282_RS0111860 or W7282_RS0103045

14. Ribose-5-Phosphate Isomerase, EC 5.3.1.6
   alpha-D-Ribose 5-phosphate <=> D-ribulose 5-phosphate(2-)  (cytosol)
   Genes: 981329.3.1430_39.peg

15. Ribulose 5-Phosphate 3-Epimerase, EC 5.1.3.1
   D-ribulose 5-phosphate(2-) <=> D-xylulose 5-phosphate(2-)  (cytosol)
   Genes: W7282_RS0102310

16. Ribokinase, EC 2.7.1.15
   ATP + D-ribose => ADP + proton + alpha-D-Ribose 5-phosphate  (cytosol)
   Genes: W7282_RS0107270

Genes: W7282_RS0107270, 981329.3.768_1.peg, 981329.3.767_2.peg, W7282_RS0117860, W7282_RS0103980, 981329.3.2845_17.peg, W7282_RS0111860, W7282_RS0103045, W7282_RS0102310, 981329.3.1430_39.peg, 981329.3.2393_41.peg, 981329.3.1664_43.peg, 981329.3.1665_44.peg, 981329.3.2422_42.peg